One subsystem of Path2Models BMID000000141369, a genome-scale metabolic model of Clostridium perfringens (strain SM101 / Type A): 1 reaction and 1 gene.
The model assigns no subsystems; reactions are grouped by the KEGG pathway of their KEGG reaction, so a group may be only a fragment of its pathway. Arrows are two-way because the pipeline did not curate directions.

reaction | equation | compartment | EC | gene rule | PMID
Acetyl-CoA:acetyl-CoA C-acetyltransferase | CoA + acetoacetyl-CoA(4-) ⇌ 2 acetyl-CoA(4-) | intracellular | 2.3.1.16, 2.3.1.9 | CPR_2170 | -

Subsystem: Synthesis and degradation of ketone bodies